A KEGG organism pathway
Organism: Acinetobacter baumannii ATCC 17978 (Prokaryotes > Bacteria > other Gammaproteobacteria > Acinetobacter)
Projected from a reference pathway through KEGG orthologs, so not all of it need apply to this organism.

Reactions:
* L-Asparagine => L-Aspartate. L-Asparagine + H2O <=> L-Aspartate + Ammonia (R00485, EC 3.5.1.1). Catalysed by L-asparaginase: A1S_0424.
* 3-Cyano-L-alanine => gamma-Glutamyl-beta-cyanoalanine. 3-Cyano-L-alanine + L-Glutamate <=> gamma-Glutamyl-beta-cyanoalanine + H2O (R03970, EC 2.3.2.2). Catalysed by gamma-glutamyltranspeptidase / glutathione hydrolase: A1S_0910.
* 3-Aminopropiononitrile => gamma-Glutamyl-beta-aminopropiononitrile. 3-Aminopropiononitrile + L-Glutamate <=> gamma-Glutamyl-beta-aminopropiononitrile + H2O (R03971, EC 2.3.2.2). Catalysed by gamma-glutamyltranspeptidase / glutathione hydrolase: A1S_0910.
* Glycine <=> L-Serine. 5,10-Methylenetetrahydrofolate + Glycine + H2O <=> Tetrahydrofolate + L-Serine (R00945, EC 2.1.2.1). Catalysed by glycine hydroxymethyltransferase: A1S_2307.

The pathway described above: Cyanoamino acid metabolism - Acinetobacter baumannii ATCC 17978
KEGG pathway acb00460
Class: Metabolism > Metabolism of other amino acids
